One subsystem of Path2Models BMID000000142569, a genome-scale metabolic model of Streptococcus suis A7: 4 reactions and 4 genes.
The model assigns no subsystems; reactions are grouped by the KEGG pathway of their KEGG reaction, so a group may be only a fragment of its pathway. Arrows are two-way because the pipeline did not curate directions.

1. acetyl-CoA:phosphate acetyltransferase, EC 2.3.1.8
   CoA + acetyl phosphate(2-) <-> acetyl-CoA(4-) + phosphate  (intracellular)
   Genes: SSUA7_0928

2. ATP:acetate phosphotransferase, EC 2.7.2.1, 2.7.2.15
   acetyl phosphate(2-) + ADP <-> acetate + ATP  (intracellular)
   Genes: SSUA7_0130

3. L-glutamate:NAD+ oxidoreductase (deaminating), EC 1.4.1.2, 1.4.1.3, 1.4.1.4
   H2O + NAD(+) + L-glutamate <-> H(+) + NADH(2-) + NH4(+) + 2-oxoglutarate  (intracellular)
   Genes: SSUA7_0232

4. L-Alanine:NAD+ oxidoreductase (deaminating), EC 1.4.1.1
   H2O + L-alanine zwitterion + NAD(+) <-> H(+) + NADH(2-) + NH4(+) + pyruvate  (intracellular)
   Genes: SSUA7_0322

Subsystem: Taurine and hypotaurine metabolism